Thiamine metabolism in Salmonella enterica subsp enterica serovar Typhi str Ty2
Subsystem of AGORA2 Salmonella enterica subsp enterica serovar Typhi str Ty2, a genome-scale metabolic model of Salmonella enterica subsp enterica serovar Typhi str Ty2, version 2.01. It holds 15 reactions and 22 genes.

reaction | equation | compartment | EC | gene rule | PMID
4-amino-5-hydroxymethyl-2-methylpyrimidine synthetase | 5-amino-1-(5-phospho-D-ribosyl)imidazole + Water → 4-Amino-5-hydroxymethyl-2-methylpyrimidine + glycolaldehyde + 0.5 O2 + hydrogenphosphate | cytosol | - | T_RS17600 | -
hydroxymethylpyrimidine kinase (ATP) | 4-Amino-5-hydroxymethyl-2-methylpyrimidine + ATP → 4-Amino-2-methyl-5-phosphomethylpyrimidine + ADP + proton | cytosol | 2.7.1.49 | T_RS03590 | -
phosphomethylpyrimidine kinase | 4-Amino-2-methyl-5-phosphomethylpyrimidine + ATP → 2-Methyl-4-amino-5-hydroxymethylpyrimidine diphosphate + ADP | cytosol | 2.7.4.7 | 209261.6.770_18.peg | -
thiamine-phosphate diphosphorylase | 2-Methyl-4-amino-5-hydroxymethylpyrimidine diphosphate + 4-Methyl-5-(2-phosphoethyl)-thiazole + proton → Diphosphate + Thiamin monophosphate | cytosol | 2.5.1.3 | T_RS17605 | -
Thiamin Phosphatase | Water + Thiamin monophosphate → hydrogenphosphate + Thiamin | cytosol | 3.1.3.1, 3.1.3.100, 3.1.3.2 | WP_000840119.1 | -
thiamine kinase | ATP + Thiamin → ADP + proton + Thiamin monophosphate | cytosol | 2.7.1.89 | WP_001257320.1 or T_RS08715 | -
thiamine-phosphate kinase | ATP + Thiamin monophosphate → ADP + Thiamine diphosphate | cytosol | 2.7.4.16 | T_RS12415 or WP_000752139.1 | -
Thiamine-phosphate diphosphorylase | 2-Methyl-4-amino-5-hydroxymethylpyrimidine diphosphate + 4-Methyl-5-[2-(phosphonooxy)ethyl]-1,3-thiazole-2-carboxylate + 2 proton ⇌ Carbon dioxide + Diphosphate + Thiamin monophosphate | cytosol | - | 209261.6.3750_5.peg | -
thiaminase | Water + Thiamin → 4-Amino-5-hydroxymethyl-2-methylpyrimidine + 4-Methyl-5-(2-hydroxyethyl)-thiazole + proton | cytosol | 3.5.99.2 | T_RS11165 or WP_001237064.1 | -
hydroxyethylthiazole kinase | 4-Methyl-5-(2-hydroxyethyl)-thiazole + ATP → 4-Methyl-5-(2-phosphoethyl)-thiazole + ADP + proton | cytosol | 2.7.1.50 | T_RS03585 or WP_001182157.1 | -
4-amino-2-methyl-5-phosphomethylpyrimidine synthetase | 5-amino-1-(5-phospho-D-ribosyl)imidazole + Water + Nicotinamide adenine dinucleotide → 4-Amino-2-methyl-5-phosphomethylpyrimidine + 2 Formate + 3 proton + Nicotinamide adenine dinucleotide - reduced | cytosol | - | - | -
4-amino-2-methyl-5-phosphomethylpyrimidine synthetase | 5-amino-1-(5-phospho-D-ribosyl)imidazole + S-Adenosyl-L-methionine → 4-Amino-2-methyl-5-phosphomethylpyrimidine + carbon monoxide + 5-Deoxyadenosine + Formate + 2 proton + L-methionine | cytosol | - | 209261.6.3749_16.peg | -
tRNA uracil 4-sulfurtransferase | Adenylyl-[ThiS protein] + S-sulfanylcysteine-[IscS protein] + Nicotinamide adenine dinucleotide phosphate - reduced ⇌ AMP + HS-[IscS protein] + Nicotinamide adenine dinucleotide phosphate + Thiocarboxy-[ThiS protein] | cytosol | - | 209261.6.2658_21.peg | -
Thiazole synthase | 1-deoxy-D-xylulose 5-phosphate + Iminoglycine + Thiocarboxy-[ThiS protein] ⇌ 2-[(2R,5Z)-2-Carboxy-4-methylthiazol-5(2H)-ylidene]ethyl phosphate + 2 Water + proton + [ThiS protein] | cytosol | - | 209261.6.3753.peg | -
thiazole phosphate synthesis | ATP + L-cysteine + 1-deoxy-D-xylulose 5-phosphate + L-tyrosine → 4-Hydroxy-benzyl alcohol + 4-Methyl-5-(2-phosphoethyl)-thiazole + L-alanine + AMP + Carbon dioxide + Water + proton + Diphosphate | cytosol | - | unknown gene and WP_000143859.1 and unknown gene and T_RS17610 and (WP_001166848.1 or T_RS17615) and T_RS17620 | -

Genes: T_RS17600, 209261.6.3749_16.peg, 209261.6.3753.peg, T_RS03585, WP_001182157.1, T_RS03590, 209261.6.770_18.peg, 209261.6.2658_21.peg, WP_000840119.1, WP_000143859.1, T_RS17610, WP_001166848.1, T_RS17615, T_RS17620, WP_001257320.1, T_RS08715, T_RS11165, WP_001237064.1, T_RS12415, WP_000752139.1, T_RS17605, 209261.6.3750_5.peg